Pyruvate metabolism in an organism or community that the file does not name
Subsystem of JX_bin_26_pep (JianfengLiu1/Biohydrogen_GEMs_iMeta), a genome-scale metabolic model of an organism or community that the file does not name. It holds 3 reactions and 2 genes.
The model file names no subsystems; reactions are grouped by the subsystem or pathway that their identifiers have in BiGG, VMH, KEGG or MetaCyc, so a group may be only a fragment of its pathway.

- Acetate + ATP <-> Acetyl phosphate + ADP in the cytosol. Acetate kinase (EC 2.7.2.1, 2.7.2.15), encoded by JX_bin_26_GM000437.
- ATP [cytosol] + H2O [cytosol] + Sodium [cytosol] -> ADP [cytosol] + H+ [cytosol] + Sodium [extracellular space] + Phosphate [cytosol]. Sodium transport out via ABC system (EC 3.6.3.15, 3.6.3.7), encoded by JX_bin_26_GM000240.
- H+ + Pyruvate -> Acetaldehyde + CO2 in the cytosol. Pyruvate decarboxylase (EC 4.1.1.1), no gene assigned.

Genes: JX_bin_26_GM000437, JX_bin_26_GM000240